Cardiolipin Biosynthesis CL(i-14:0/i-16:0/i-12:0/i-19:0) (SMP0063076, PW064035)

Organism: Homo sapiens
Category: Disease

Description:
Cardiolipin (CL) is an important component of the inner mitochondrial membrane where it constitutes about 20% of the total lipid composition. It is essential for the optimal function of numerous enzymes that are involved in mitochondrial energy metabolism. (Wikipedia) Cardiolipin biosynthesis occurs mainly in the mitochondria, but there also exists an alternative synthesis route for CDP-diacylglycerol that takes place in the endoplasmic reticulum. This second route may supplement this pathway. All membrane-localized enzymes are coloured dark green in the image. First, dihydroxyacetone phosphate (or glycerone phosphate) from glycolysis is used by the cytosolic enzyme glycerol-3-phosphate dehydrogenase [NAD(+)] to synthesize sn-glycerol 3-phosphate. Second, the mitochondrial outer membrane enzyme glycerol-3-phosphate acyltransferase esterifies an acyl-group to the sn-1 position of sn-glycerol 3-phosphate to form 1-acyl-sn-glycerol 3-phosphate (lysophosphatidic acid or LPA). Third, the enzyme 1-acyl-sn-glycerol-3-phosphate acyltransferase converts LPA into phosphatidic acid (PA or 1,2-diacyl-sn-glycerol 3-phosphate) by esterifying an acyl-group to the sn-2 position of the glycerol backbone. PA is then transferred to the inner mitochondrial membrane to continue cardiolipin synthesis. Fourth, magnesium-dependent phosphatidate cytidylyltransferase catalyzes the conversion of PA into CDP-diacylglycerol. Fifth, CDP-diacylglycerol--glycerol-3-phosphate 3-phosphatidyltransferase synthesizes phosphatidylglycerophosphate (PGP). Sixth, phosphatidylglycerophosphatase and protein-tyrosine phosphatase dephosphorylates PGP to form phosphatidylglycerol (PG). Last, cardiolipin synthase catalyzes the synthesis of cardiolipin by transferring a phosphatidyl group from a second CDP-diacylglycerol to PG. It requires a divalent metal cation cofactor. Newly synthesized cardiolipins undergo remodeling, a process carried out by the enzyme tafazzin. A mutated tafazzin gene disrupts this post-synthetic remodeling and causes Barth syndrome (BTHS), an X-linked human disease (PMID: 16973164). BTHS patients seem to lack acyl specificity and consequently, many potential cardiolipin species can exist (PMID: 16226238).

Proteins:
Phosphatidate cytidylyltransferase 2 (CDS2, O95674); Cardiolipin synthase (CRLS1, Q9UJA2); CDP-diacylglycerol--glycerol-3-phosphate 3-phosphatidyltransferase, mitochondrial (PGS1, Q32NB8); Glycerol-3-phosphate acyltransferase 1, mitochondrial (GPAM, Q9HCL2); Glycerol-3-phosphate dehydrogenase [NAD(+)], cytoplasmic (GPD1, P21695); Phosphatidylglycerophosphatase and protein-tyrosine phosphatase 1 (PTPMT1, Q8WUK0); 1-acyl-sn-glycerol-3-phosphate acyltransferase epsilon (AGPAT5, Q9NUQ2)

Metabolites:
CDP-DG(i-12:0/i-19:0); CDP-DG(i-14:0/i-16:0); CL(i-14:0/i-16:0/i-12:0/i-19:0); Coenzyme A; Cytidine monophosphate; Cytidine triphosphate; Dihydroxyacetone phosphate; Glycerol 3-phosphate; Hydrogen Ion; Isohexadecanoyl-CoA; Isotetradecanoyl-CoA; LPA(i-14:0/0:0); NAD; NADH; PA(i-14:0/i-16:0); PG(i-14:0/i-16:0); PGP(i-14:0/i-16:0); Phosphate; Pyrophosphate; Water

Reactions:
1. NADH + Dihydroxyacetone phosphate + Hydrogen Ion => NAD + Glycerol 3-phosphate; enzyme: Glycerol-3-phosphate dehydrogenase [NAD(+)], cytoplasmic (GPD1)
2. Isotetradecanoyl-CoA + Glycerol 3-phosphate => Coenzyme A + LPA(i-14:0/0:0); enzyme: Glycerol-3-phosphate acyltransferase 1, mitochondrial (GPAM)
3. LPA(i-14:0/0:0) + Isohexadecanoyl-CoA => Coenzyme A + PA(i-14:0/i-16:0); enzyme: 1-acyl-sn-glycerol-3-phosphate acyltransferase epsilon (AGPAT5)
4. Cytidine triphosphate + PA(i-14:0/i-16:0) => CDP-DG(i-14:0/i-16:0) + Pyrophosphate; enzyme: Phosphatidate cytidylyltransferase 2 (CDS2); EC 2.7.7.41
5. CDP-DG(i-14:0/i-16:0) + Glycerol 3-phosphate => Cytidine monophosphate + PGP(i-14:0/i-16:0); enzyme: CDP-diacylglycerol--glycerol-3-phosphate 3-phosphatidyltransferase, mitochondrial (PGS1); EC 2.7.8.5
6. Water + PGP(i-14:0/i-16:0) => PG(i-14:0/i-16:0) + Phosphate; enzyme: Phosphatidylglycerophosphatase and protein-tyrosine phosphatase 1 (PTPMT1)
7. CDP-DG(i-12:0/i-19:0) + PG(i-14:0/i-16:0) => Cytidine monophosphate + CL(i-14:0/i-16:0/i-12:0/i-19:0); enzyme: Cardiolipin synthase (CRLS1)

Linked pathways:
Glycolysis via Dihydroxyacetone phosphate

References:
PMID 16678169, PMID 21173190, PMID 22409430, PMID 18238778, PMID 16460752, PMID 24549054, PMID 7772607, PMID 14702039, PMID 17974005